Oxidative Phosphorylation in an organism or community that the file does not name
Subsystem of SRR9274971.asm1 (Gibbons-Lab/2021_microbiome_course_data), a genome-scale metabolic model of an organism or community that the file does not name. It holds 60 reactions and 131 genes.
The model file names no subsystems; reactions are grouped by the subsystem or pathway that their identifiers have in BiGG, VMH, KEGG or MetaCyc, so a group may be only a fragment of its pathway.

1. ATP synthase (four protons for one ATP) (periplasm) (ATPS4rpp), EC 3.6.3.14
   ADP [cytosol] + 4 H+ [periplasm] + Phosphate [cytosol] ⇌ ATP [cytosol] + H2O [cytosol] + 3 H+ [cytosol]
   Genes: (k141_675_10 and k141_675_11 and k141_675_12 and k141_675_13 and k141_675_14 and k141_675_15 and k141_675_16 and k141_675_9) or (k141_675_10 and k141_675_11 and k141_675_12 and k141_675_13 and k141_675_14 and k141_675_15 and k141_675_16 and k141_675_8 and k141_675_9)

2. Calcium transport via ABC system (CA2abc), EC 3.6.3.8
   ATP [cytosol] + Calcium [extracellular space] + H2O [cytosol] → ADP [cytosol] + Calcium [cytosol] + H+ [cytosol] + Phosphate [cytosol]
   Genes: k141_327_13

3. CYO1b
   2 Ferrocytochrome c C42H53FeN8O6S2 + 0.5 O2 → 2 Ferricytochrome c C42H52FeN8O6S2 + H2O  (cytosol)
   Genes: k141_1101_9 and k141_308_2

4. Cytochrome oxidase bd (ubiquinol-8: 2 protons) (CYTBD)
   2 H+ [cytosol] + 0.5 O2 [cytosol] + Ubiquinol-8 [cytosol] → H2O [cytosol] + 2 H+ [extracellular space] + Ubiquinone-8 [cytosol]
   Genes: k141_1006_1 or (k141_1101_8 and k141_1101_9 and k141_308_2 and k141_308_3 and k141_308_4 and k141_445_6) or (k141_1101_8 and k141_1101_9 and k141_308_2 and k141_308_3 and k141_308_4 and k141_445_6 and k141_717_1)

5. Cytochrome oxidase bd (ubiquinol-8: 2 protons) (periplasm) (CYTBDpp)
   2 H+ [cytosol] + 0.5 O2 [cytosol] + Ubiquinol-8 [cytosol] → H2O [cytosol] + 2 H+ [periplasm] + Ubiquinone-8 [cytosol]
   Genes: k141_1074_1 or (k141_1074_1 and k141_717_1) or (k141_445_6 and k141_717_1) or (k141_445_6 and k141_717_1 and k141_717_2)

6. Cytochrome oxidase bo3 (ubiquinol-8: 4 protons) (periplasm) (CYTBO3_4pp)
   4 H+ [cytosol] + 0.5 O2 [cytosol] + Ubiquinol-8 [cytosol] → H2O [cytosol] + 4 H+ [periplasm] + Ubiquinone-8 [cytosol]
   Genes: k141_1101_8 and k141_1101_9 and k141_308_2 and k141_308_3

7. Cytochrome c oxidase aa3  2 protons1 electron    periplasm (CYTCAA3pp)
   2 Ferrocytochrome c C42H53FeN8O6S2 [cytosol] + 2 H+ [cytosol] + 0.5 O2 [cytosol] → 2 Ferricytochrome c C42H52FeN8O6S2 [cytosol] + H2O [cytosol] + 2 H+ [periplasm]
   Genes: k141_1101_9 and k141_308_2

8. Formate dehydrogenase (quinone-8) (periplasm) (FDH4pp)
   Formate [periplasm] + 2 H+ [cytosol] + Ubiquinone-8 [cytosol] → CO2 [periplasm] + H+ [periplasm] + Ubiquinol-8 [cytosol]
   Genes: (k141_635_2 and k141_635_3) or (k141_635_2 and k141_635_3 and k141_823_5) or (k141_635_2 and k141_635_3 and k141_974_6) or (k141_823_5 and k141_823_6 and k141_823_7)

9. Formate dehydrogenase (quinone-8) (periplasm) (FDH4pp_1), EC 1.2.2.1
   Formate [periplasm] + 2 H+ [cytosol] + Ubiquinone-8 [cytosol] → CO2 [cytosol] + H+ [periplasm] + Ubiquinol-8 [cytosol]
   Genes: (k141_635_2 and k141_635_3 and k141_823_5) or (k141_823_5 and k141_823_6 and k141_823_7)

10. Glycerol-3-phosphate dehydrogenase (ubiquinone-8) (G3PD5)
   Glycerol 3-phosphate + Ubiquinone-8 → Dihydroxyacetone phosphate + Ubiquinol-8  (cytosol)
   Genes: k141_619_6 or (k141_796_3 and k141_990_1) or (k141_796_2 and k141_796_3 and k141_990_1)

11. Glucose dehydrogenase (ubiquinone-8 as acceptor) (periplasm) (GLCDpp)
   D-Glucose [periplasm] + H2O [periplasm] + Ubiquinone-8 [cytosol] → D-Gluconate [periplasm] + H+ [periplasm] + Ubiquinol-8 [cytosol]
   Genes: k141_174_2 or k141_811_1

12. Hydrogenase (ubiquinone-8: 2 protons) (periplasm) (HYD1pp)
   Hydrogen [cytosol] + 2 H+ [cytosol] + Ubiquinone-8 [cytosol] → 2 H+ [periplasm] + Ubiquinol-8 [cytosol]
   Genes: (k141_1074_6 and k141_984_1) or (k141_114_10 and k141_114_7) or (k141_1074_5 and k141_1074_6 and k141_984_1) or (k141_114_10 and k141_114_7 and k141_114_8 and k141_114_9) or (k141_406_1 and k141_406_2 and k141_406_3 and k141_871_1 and k141_871_2 and k141_871_3)

13. D-lactate dehydrogenase (LDH_D2)
   D-Lactate + Ubiquinone-8 → Pyruvate + Ubiquinol-8  (cytosol)
   Genes: k141_300_2 or (k141_131_3 and k141_131_4 and k141_131_5)

14. Pyruvate oxidase (POX)
   H2O + Pyruvate + Ubiquinone-8 → Acetate + CO2 + Ubiquinol-8  (cytosol)
   Genes: k141_446_3

15. L-Lactate dehydrogenase (ubiquinone) (L_LACD2), EC 1.1.2.3
   L-Lactate + Ubiquinone-8 → Pyruvate + Ubiquinol-8  (cytosol)
   Genes: k141_962_5 or (k141_652_5 and k141_652_6 and k141_652_7)

16. NADH dehydrogenase (ubiquinone-8 & 3 protons) (periplasm) (NADH16pp), EC 1.6.5.3
   4 H+ [cytosol] + NADH [cytosol] + Ubiquinone-8 [cytosol] → 3 H+ [periplasm] + NAD+ [cytosol] + Ubiquinol-8 [cytosol]
   Genes: (k141_173_11 and k141_173_12 and k141_173_13 and k141_627_1 and k141_709_2 and k141_709_3 and k141_709_5 and k141_829_2 and k141_829_3 and k141_829_4 and k141_843_1) or (k141_173_11 and k141_173_12 and k141_173_13 and k141_627_1 and k141_65_1 and k141_709_2 and k141_709_3 and k141_709_4 and k141_709_5 and k141_829_2 and k141_829_3 and k141_829_4 and k141_843_1)

17. NADH dehydrogenase (ubiquinone-8 ) (NADH5)
   H+ + NADH + Ubiquinone-8 → NAD+ + Ubiquinol-8  (cytosol)
   Genes: k141_1059_6 or k141_125_4 or k141_65_1 or k141_675_33 or k141_680_181 or k141_784_1 or k141_887_4 or (k141_173_11 and k141_173_12 and k141_173_13 and k141_26_6 and k141_627_1 and k141_65_1 and k141_709_2 and k141_709_3 and k141_709_4 and k141_709_5 and k141_829_2 and k141_829_3 and k141_829_4 and k141_843_1) or (k141_173_11 and k141_173_12 and k141_173_13 and k141_627_1 and k141_65_1 and k141_709_2 and k141_709_3 and k141_709_4 and k141_709_5 and k141_784_1 and k141_829_2 and k141_829_3 and k141_829_4 and k141_843_1)

18. NADPH Quinone Reductase (Ubiquinone-8) (NADPHQR2)
   H+ + NADPH + Ubiquinone-8 → NADP+ + Ubiquinol-8  (cytosol)
   Genes: k141_163_22 or k141_680_181 or k141_882_3

19. NAD transhydrogenase (NADTRHD), EC 1.6.1.1, 1.6.1.2, 1.6.1.3
   NAD+ + NADPH → NADH + NADP+  (cytosol)
   Genes: k141_26_6 or k141_30_7 or (k141_30_7 and k141_442_2) or (k141_442_2 and k141_680_91) or (k141_680_89 and k141_680_90 and k141_680_91)

20. Nitrate reductase (Ubiquinol-8) (NO3R1)
   2 H+ [cytosol] + Nitrate [cytosol] + Ubiquinol-8 [cytosol] → H2O [cytosol] + 2 H+ [extracellular space] + Nitrite [cytosol] + Ubiquinone-8 [cytosol]
   Genes: k141_819_4 or (k141_1045_3 and k141_212_2 and k141_819_4)

21. Nitrite Reductase (NADH) (NTRIR2x), EC 1.7.1.15, 1.7.1.4
   5 H+ + 3 NADH + Nitrite → 2 H2O + 3 NAD+ + Ammonium  (cytosol)
   Genes: k141_814_10 or (k141_814_10 and k141_814_9)

22. Nitrate reductase (Ubiquinol-8) (periplasm) (NO3R1pp)
   2 H+ [cytosol] + Nitrate [cytosol] + Ubiquinol-8 [cytosol] → H2O [cytosol] + 2 H+ [periplasm] + Nitrite [cytosol] + Ubiquinone-8 [cytosol]
   Genes: (k141_1045_3 and k141_1045_4 and k141_212_2 and k141_737_1) or (k141_156_2 and k141_156_3 and k141_212_2 and k141_819_4)

23. Polyphosphate kinase (PPK)
   ATP + Phosphate → ADP + Diphosphate  (cytosol)
   Genes: k141_1068_653 or k141_168_1 or k141_304_149 or k141_304_473

24. Polyphosphate kinase (PPK2)
   ATP + Diphosphate → ADP + Inorganic triphosphate  (cytosol)
   Genes: k141_1068_653 or k141_168_1 or k141_304_149 or k141_304_473

25. Quinol monooxygenase (Ubiquinol-8) (QMO2)
   2 O2 + Ubiquinol-8 → 2 H+ + 2 Superoxide anion + Ubiquinone-8  (cytosol)
   Genes: k141_882_2

26. Succinate dehyrdogenase (SUCD4)
   FADH2 + Ubiquinone-8 → FAD + Ubiquinol-8  (cytosol)
   Genes: k141_563_2 or (k141_179_2 and k141_179_3 and k141_179_4 and k141_297_2)

27. Succinate dehydrogenase (irreversible) (SUCDi)
   Ubiquinone-8 + Succinate → Fumarate + Ubiquinol-8  (cytosol)
   Genes: (k141_1068_670 and k141_297_2) or (k141_179_2 and k141_179_4 and k141_297_2) or (k141_179_2 and k141_179_3 and k141_179_4 and k141_297_2)

28. Tetrathionate Dehydrogenase ubiquinone 8  periplasm (TETDHpp3)
   Ubiquinol-8 [cytosol] + Tetrathionate [periplasm] → 2 H+ [periplasm] + Ubiquinone-8 [cytosol] + 2 Thiosulfate [periplasm]
   Genes: k141_109_8 and k141_160_2

29. Thiosulfate Dehydrogenase menaquinone 8  periplasm (TSULDHpp1)
   2 H+ [periplasm] + Menaquinol 8 [cytosol] + Thiosulfate [periplasm] → Hydrogen sulfide [periplasm] + 2 H+ [cytosol] + Menaquinone 8 [cytosol] + Sulfite [periplasm]
   Genes: k141_601_1 and k141_601_2 and k141_670_6

30. Formate Dehydrogenase (menaquinone-8) (periplasm) (FDH5pp)
   Formate [periplasm] + 2 H+ [cytosol] + Menaquinone 8 [cytosol] → CO2 [periplasm] + H+ [periplasm] + Menaquinol 8 [cytosol]
   Genes: (k141_635_2 and k141_635_3) or (k141_635_2 and k141_635_3 and k141_823_5) or (k141_635_2 and k141_635_3 and k141_974_6) or (k141_823_5 and k141_823_6 and k141_823_7)

31. Cytochrome oxidase bd (menaquinol-8: 2 protons) (periplasm) (CYTBD2pp)
   2 H+ [cytosol] + Menaquinol 8 [cytosol] + 0.5 O2 [cytosol] → H2O [cytosol] + 2 H+ [periplasm] + Menaquinone 8 [cytosol]
   Genes: (k141_1074_1 and k141_717_1) or (k141_445_6 and k141_717_1) or (k141_1006_2 and k141_445_6 and k141_465_3 and k141_765_4)

32. Formate Dehydrogenase (menaquinone-8) (periplasm) (FDH5pp_1), EC 1.2.2.1
   Formate [periplasm] + 2 H+ [cytosol] + Menaquinone 8 [cytosol] → CO2 [cytosol] + H+ [periplasm] + Menaquinol 8 [cytosol]
   Genes: (k141_635_2 and k141_635_3 and k141_823_5) or (k141_823_5 and k141_823_6 and k141_823_7)

33. Dimethyl sulfoxide reductase (Menaquinol 8) (periplasm) (DMSOR1pp)
   Dimethyl sulfoxide [periplasm] + Menaquinol 8 [cytosol] → Dimethyl sulfide [periplasm] + H2O [periplasm] + Menaquinone 8 [cytosol]
   Genes: k141_555_16 or k141_964_1 or (k141_453_2 and k141_555_16) or (k141_744_2 and k141_964_1) or (k141_248_3 and k141_744_2 and k141_964_1) or (k141_744_2 and k141_780_1 and k141_964_1)

34. Glycerol-3-phosphate dehydrogenase (menaquinone-8) (G3PD6)
   Glycerol 3-phosphate + Menaquinone 8 → Dihydroxyacetone phosphate + Menaquinol 8  (cytosol)
   Genes: k141_619_6 or (k141_796_3 and k141_990_1) or (k141_796_2 and k141_796_3 and k141_990_1)

35. Nitrate reductase (Menaquinol-8) (NO3R2)
   2 H+ [cytosol] + Menaquinol 8 [cytosol] + Nitrate [cytosol] → H2O [cytosol] + 2 H+ [extracellular space] + Menaquinone 8 [cytosol] + Nitrite [cytosol]
   Genes: k141_160_2 or (k141_1045_3 and k141_212_2 and k141_819_4)

36. Hydrogenase (menaquinone8: 2 protons) (periplasm) (HYD2pp)
   Hydrogen [cytosol] + 2 H+ [cytosol] + Menaquinone 8 [cytosol] → 2 H+ [periplasm] + Menaquinol 8 [cytosol]
   Genes: (k141_1074_6 and k141_984_1) or (k141_114_10 and k141_114_7) or (k141_1074_5 and k141_1074_6 and k141_984_1) or (k141_114_10 and k141_114_7 and k141_114_8 and k141_114_9)

37. Nitrate reductase (Menaquinol-8) (periplasm) (NO3R2pp)
   2 H+ [cytosol] + Menaquinol 8 [cytosol] + Nitrate [cytosol] → H2O [cytosol] + 2 H+ [periplasm] + Menaquinone 8 [cytosol] + Nitrite [cytosol]
   Genes: (k141_212_2 and k141_819_4) or (k141_156_3 and k141_212_2 and k141_819_4) or (k141_1045_3 and k141_1045_4 and k141_212_2 and k141_737_1) or (k141_156_2 and k141_156_3 and k141_212_2 and k141_819_4)

38. L-Lactate dehydrogenase (menaquinone) (L_LACD3), EC 1.1.2.3
   L-Lactate + Menaquinone 8 → Menaquinol 8 + Pyruvate  (cytosol)
   Genes: k141_962_5 or (k141_652_5 and k141_652_6 and k141_652_7)

39. Quinol monooxygenase (menaquinol 8) (QMO3)
   Menaquinol 8 + 2 O2 → 2 H+ + Menaquinone 8 + 2 Superoxide anion  (cytosol)
   Genes: k141_882_2

40. NADH dehydrogenase (menaquinone-8 & 0 protons) (NADH10)
   H+ + Menaquinone 8 + NADH → Menaquinol 8 + NAD+  (cytosol)
   Genes: k141_1059_6 or k141_125_4 or k141_675_33 or k141_784_1 or (k141_173_12 and k141_173_13 and k141_627_1 and k141_65_1 and k141_65_2 and k141_709_3 and k141_709_4 and k141_829_3 and k141_829_4 and k141_871_3) or (k141_173_11 and k141_173_12 and k141_173_13 and k141_26_6 and k141_627_1 and k141_65_1 and k141_709_2 and k141_709_3 and k141_709_4 and k141_709_5 and k141_829_2 and k141_829_3 and k141_829_4 and k141_843_1) or (k141_173_11 and k141_173_12 and k141_173_13 and k141_627_1 and k141_65_1 and k141_709_2 and k141_709_3 and k141_709_4 and k141_709_5 and k141_784_1 and k141_829_2 and k141_829_3 and k141_829_4 and k141_843_1)

41. Tetrathionate Dehydrogenase menaquinone 8  periplasm (TETDHpp1)
   Menaquinol 8 [cytosol] + Tetrathionate [periplasm] → 2 H+ [periplasm] + Menaquinone 8 [cytosol] + 2 Thiosulfate [periplasm]
   Genes: k141_109_8 and k141_160_2

42. NADH dehydrogenase (menaquinone-8 & 3 protons) (periplasm) (NADH17pp), EC 1.6.5.3
   4 H+ [cytosol] + Menaquinone 8 [cytosol] + NADH [cytosol] → 3 H+ [periplasm] + Menaquinol 8 [cytosol] + NAD+ [cytosol]
   Genes: (k141_173_11 and k141_173_12 and k141_173_13 and k141_627_1 and k141_709_2 and k141_709_3 and k141_709_5 and k141_829_2 and k141_829_3 and k141_829_4 and k141_843_1) or (k141_173_11 and k141_173_12 and k141_173_13 and k141_627_1 and k141_65_1 and k141_709_2 and k141_709_3 and k141_709_4 and k141_709_5 and k141_829_2 and k141_829_3 and k141_829_4 and k141_843_1)

43. Trimethylamine N-oxide reductase (menaquinol 8) (periplasm) (TMAOR1pp)
   H+ [periplasm] + Menaquinol 8 [cytosol] + Trimethylamine N-oxide [periplasm] → H2O [periplasm] + Menaquinone 8 [cytosol] + Trimethylamine [periplasm]
   Genes: k141_555_16 or (k141_1104_2 and k141_121_3) or (k141_453_2 and k141_555_16)

44. NADPH Quinone Reductase (Menaquinone-8) (NADPHQR3)
   H+ + Menaquinone 8 + NADPH → Menaquinol 8 + NADP+  (cytosol)
   Genes: k141_1059_6 or k141_882_3 or (k141_709_4 and k141_917_7)

45. Thiosulfate Dehydrogenase Demethylmenaquinol 8  periplasm (TSULDHpp2)
   2-Demethylmenaquinol 8 [cytosol] + 2 H+ [periplasm] + Thiosulfate [periplasm] → 2-Demethylmenaquinone 8 [cytosol] + Hydrogen sulfide [periplasm] + 2 H+ [cytosol] + Sulfite [periplasm]
   Genes: k141_601_1 and k141_601_2 and k141_670_6

46. Glycerol-3-phosphate dehydrogenase (demethylmenaquinone-8) (G3PD7), EC 1.1.99.5
   2-Demethylmenaquinone 8 + Glycerol 3-phosphate → 2-Demethylmenaquinol 8 + Dihydroxyacetone phosphate  (cytosol)
   Genes: (k141_796_3 and k141_990_1) or (k141_796_2 and k141_796_3 and k141_990_1)

47. Dimethyl sulfoxide reductase (Demethylmenaquinol 8) (periplasm) (DMSOR2pp)
   2-Demethylmenaquinol 8 [cytosol] + Dimethyl sulfoxide [periplasm] → 2-Demethylmenaquinone 8 [cytosol] + Dimethyl sulfide [periplasm] + H2O [periplasm]
   Genes: k141_555_16 or k141_964_1 or (k141_453_2 and k141_555_16) or (k141_744_2 and k141_964_1) or (k141_248_3 and k141_744_2 and k141_964_1)

48. Hydrogenase (Demethylmenaquinone-8: 2 protons) (periplasm) (HYD3pp), EC 1.18.99.1
   2-Demethylmenaquinone 8 [cytosol] + Hydrogen [cytosol] + 2 H+ [cytosol] → 2-Demethylmenaquinol 8 [cytosol] + 2 H+ [periplasm]
   Genes: (k141_1074_6 and k141_984_1) or (k141_114_10 and k141_114_7) or (k141_1074_5 and k141_1074_6 and k141_984_1) or (k141_114_10 and k141_114_7 and k141_114_8 and k141_114_9)

49. Tetrathionate Dehydrogenase Demethylmenaquinol 8 periplasm (TETDHpp2)
   2-Demethylmenaquinol 8 [cytosol] + Tetrathionate [periplasm] → 2-Demethylmenaquinone 8 [cytosol] + 2 H+ [periplasm] + 2 Thiosulfate [periplasm]
   Genes: k141_109_8 and k141_160_2

50. NADH dehydrogenase (demethylmenaquinone-8 & 3 protons) (periplasm) (NADH18pp), EC 1.6.5.3
   2-Demethylmenaquinone 8 [cytosol] + 4 H+ [cytosol] + NADH [cytosol] → 2-Demethylmenaquinol 8 [cytosol] + 3 H+ [periplasm] + NAD+ [cytosol]
   Genes: (k141_173_11 and k141_173_12 and k141_173_13 and k141_627_1 and k141_709_2 and k141_709_3 and k141_709_5 and k141_829_2 and k141_829_3 and k141_829_4 and k141_843_1) or (k141_173_11 and k141_173_12 and k141_173_13 and k141_627_1 and k141_65_1 and k141_709_2 and k141_709_3 and k141_709_4 and k141_709_5 and k141_829_2 and k141_829_3 and k141_829_4 and k141_843_1)

51. Trimethylamine N-oxide reductase (demethylmenaquinol 8) (periplasm) (TMAOR2pp)
   2-Demethylmenaquinol 8 [cytosol] + H+ [periplasm] + Trimethylamine N-oxide [periplasm] → 2-Demethylmenaquinone 8 [cytosol] + H2O [periplasm] + Trimethylamine [periplasm]
   Genes: k141_555_16 or (k141_1104_2 and k141_121_3) or (k141_453_2 and k141_555_16)

52. NADH dehydrogenase (demethylmenaquinone-8 & 0 protons) (NADH9)
   2-Demethylmenaquinone 8 + H+ + NADH → 2-Demethylmenaquinol 8 + NAD+  (cytosol)
   Genes: k141_1059_6 or k141_125_4 or k141_675_33 or k141_784_1 or (k141_173_12 and k141_173_13 and k141_627_1 and k141_65_1 and k141_65_2 and k141_709_3 and k141_709_4 and k141_829_3 and k141_829_4 and k141_871_3) or (k141_173_11 and k141_173_12 and k141_173_13 and k141_26_6 and k141_627_1 and k141_65_1 and k141_709_2 and k141_709_3 and k141_709_4 and k141_709_5 and k141_829_2 and k141_829_3 and k141_829_4 and k141_843_1) or (k141_173_11 and k141_173_12 and k141_173_13 and k141_627_1 and k141_65_1 and k141_709_2 and k141_709_3 and k141_709_4 and k141_709_5 and k141_784_1 and k141_829_2 and k141_829_3 and k141_829_4 and k141_843_1)

53. NADPH Quinone Reductase (2-Demethylmenaquinone-8) (NADPHQR4)
   2-Demethylmenaquinone 8 + H+ + NADPH → 2-Demethylmenaquinol 8 + NADP+  (cytosol)
   Genes: k141_882_3

54. Thiosulfate Dehydrogenase ubiquinone 8  periplasm (TSULDHpp3)
   2 H+ [periplasm] + Ubiquinol-8 [cytosol] + Thiosulfate [periplasm] → Hydrogen sulfide [periplasm] + 2 H+ [cytosol] + Ubiquinone-8 [cytosol] + Sulfite [periplasm]
   Genes: k141_601_1 and k141_601_2 and k141_670_6

55. NAD(P) transhydrogenase (THD2), EC 1.6.1.1
   2 H+ [extracellular space] + NADH [cytosol] + NADP+ [cytosol] → 2 H+ [cytosol] + NAD+ [cytosol] + NADPH [cytosol]
   Genes: k141_26_6

56. NAD(P) transhydrogenase (periplasm) (THD2pp), EC 1.6.1.1
   2 H+ [periplasm] + NADH [cytosol] + NADP+ [cytosol] → 2 H+ [cytosol] + NAD+ [cytosol] + NADPH [cytosol]
   Genes: k141_26_6 or (k141_30_7 and k141_442_2) or (k141_442_2 and k141_680_91)

57. Thioredoxin reductase (NADPH) (TRDR), EC 1.6.4.5, 1.8.1.9
   H+ + NADPH + Oxidized thioredoxin → NADP+ + Reduced thioredoxin  (cytosol)
   Genes: k141_180_1 or k141_304_14 or k141_304_608 or k141_312_8 or k141_452_2 or k141_525_2 or k141_58_12 or k141_736_1 or k141_959_27 or (k141_304_608 and k141_669_10) or (k141_312_8 and k141_669_10) or (k141_452_2 and k141_525_2) or (k141_525_2 and k141_669_10)

58. Trithionate Reductase (TTONR2pp)
   Ubiquinol-8 [cytosol] + Trithionate [extracellular space] → 4 H+ [cytosol] + Ubiquinone-8 [cytosol] + Sulfite [extracellular space] + Thiosulfate [extracellular space]
   Genes: k141_109_8 and k141_160_2

59. Crotonobetainyl-CoA: carnitine CoA transferase (CRNCBCT), EC 2.8.3.21
   L-Carnitine + Crotonobetainyl-CoA ⇌ L-Carnitinyl-CoA + Crotonobetaine  (cytosol)
   Genes: k141_526_6

60. Carnityl-CoA dehydratse (CRNCDH), EC 4.2.1.149
   L-Carnitinyl-CoA ⇌ Crotonobetainyl-CoA + H2O  (cytosol)
   Genes: k141_526_8